One subsystem of SRR9206504.asm1 (Gibbons-Lab/2021_microbiome_course_data), a genome-scale metabolic model of an organism or community that the file does not name: 3 reactions and 1 gene.
The model file names no subsystems; reactions are grouped by the subsystem or pathway that their identifiers have in BiGG, VMH, KEGG or MetaCyc, so a group may be only a fragment of its pathway.

- H2O + Mannotetraose -> D-Mannose + Mannotriose (beta-1,4) in the cytosol. Mannase, encoded by k141_29_126.
- H2O + Mannotriose (beta-1,4) -> D-Mannose + Mannobiose (beta-1,4) in the cytosol. Mannase, encoded by k141_29_126.
- H2O + Mannobiose (beta-1,4) -> 2 D-Mannose in the cytosol. Mannase, encoded by k141_29_126.

Subsystem: Mannan Metabolism